Bacillus anthracis str. 'Ames Ancestor' (ModelSEED/ProjectNotebooks): Vitamin B6 metabolism
Organism: Bacillus anthracis str. 'Ames Ancestor'
5 reactions and 5 genes.
The model file names no subsystems; reactions are grouped by the subsystem or pathway that their identifiers have in BiGG, VMH, KEGG or MetaCyc, so a group may be only a fragment of its pathway.

1. rxn05116
   2-Amino-3-oxo-4-phosphonooxybutyrate + H+ → 3-Amino-2-oxopropyl phosphate + CO2  (cytosol)
   Genes: none (spontaneous)

2. rxn05144
   L-Glutamine + Glyceraldehyde3-phosphate + D-Ribulose5-phosphate → Phosphate + 2 H+ + Pyridoxal phosphate + 3 H2O + L-Glutamate  (cytosol)
   Genes: peg_317 and peg_318

3. O-Phospho-4-hydroxy-L-threonine:2-oxoglutarate aminotransferase, EC 2.6.1.52
   4-(Phosphonooxy)-threonine + 2-Oxoglutarate ⇌ 2-Oxo-3-hydroxy-4-phosphobutanoate + L-Glutamate  (cytosol)
   Genes: peg_3343

4. O-Phospho-4-hydroxy-L-threonine phospho-lyase (adding water), EC 4.2.3.1
   4-(Phosphonooxy)-threonine + H2O → 4-Hydroxy-L-threonine + Phosphate + H+  (cytosol)
   Genes: peg_2110

5. D-erythrose 4-phosphate:NAD+ oxidoreductase, EC 1.2.1.72
   D-Erythrose4-phosphate + NAD + H2O ⇌ NADH + 2 H+ + 4-Phosphoerythronate  (cytosol)
   Genes: peg_5276